One subsystem of Path2Models BMID000000142324, a genome-scale metabolic model of Borrelia garinii BgVir: 14 reactions and 10 genes.
The model assigns no subsystems; reactions are grouped by the KEGG pathway of their KEGG reaction, so a group may be only a fragment of its pathway. Arrows are two-way because the pipeline did not curate directions.

reaction | equation | compartment | EC | gene rule | PMID
UDP-N-acetylmuramoyl-L-alanyl-D-glutamyl-meso-2,6-diaminoheptanedioate:D-alanyl-D-alanine ligase(ADP-forming) | H(+) + UDP-N-acetylmuramoyl-L-alanyl-D-glutamyl-6-carboxy-L-lysyl-D-alanyl-D-alanine + ADP + phosphate ⇌ UDP-N-acetylmuramoyl-L-alanyl-D-gamma-glutamyl-meso-2,6-diaminoheptanedioate(4-) + ATP + D-alanyl-D-alanine | intracellular | 6.3.2.10, 6.3.2.15 | KK9_RS01485 | -
D-alanine:D-alanine ligase (ADP-forming) | H(+) + D-alanyl-D-alanine + ADP + phosphate ⇌ 2 D-alanine zwitterion + ATP | intracellular | 6.3.2.4 | KK9_RS00955 | -
UDP-N-acetylmuramoyl-L-alanyl-D-glutamyl-L-lysine:alanyl-D-alanine ligase (ADP-forming) | H(+) + ADP + UDP-N-acetyl-alpha-D-muramoyl-L-alanyl-gamma-D-glutamyl-L-lysyl-D-alanyl-D-alanine + phosphate ⇌ ATP + D-alanyl-D-alanine + UDP-N-acetylmuramoyl-L-alanyl-D-gamma-glutamyl-L-lysine(3-) | intracellular | 6.3.2.10 | KK9_RS01485 | -
UDP-N-acetylmuramoyl-L-alanyl-D-glutamate:(L)-meso-2,6-diaminoheptanedioate gamma-ligase (ADP-forming) | H(+) + UDP-N-acetylmuramoyl-L-alanyl-D-gamma-glutamyl-meso-2,6-diaminoheptanedioate(4-) + ADP + phosphate ⇌ ATP + meso-2,6-diaminopimelic acid dizwitterion + UDP-N-acetylmuramoyl-L-alanyl-D-glutamate(4-) | intracellular | 6.3.2.13 | KK9_RS00960 | -
UDP-N-acetylmuramoyl-L-alanine:D-glutamate ligase(ADP-forming) | H(+) + ADP + phosphate + UDP-N-acetylmuramoyl-L-alanyl-D-glutamate(4-) ⇌ UDP-N-acetylmuramoyl-L-alaninate(3-) + ATP + D-glutamate | intracellular | 6.3.2.9 | murD | -
UDP-N-acetylmuramate:L-alanine ligase (ADP-forming) | H(+) + UDP-N-acetylmuramoyl-L-alaninate(3-) + ADP + phosphate ⇌ ATP + L-alanine zwitterion + UDP-N-acetyl-alpha-D-muramate | intracellular | 6.3.2.8 | murC | -
UDP-N-acetylmuramate:NADP+ oxidoreductase | H(+) + NADH(2-) + UDP-N-acetyl-3-O-(1-carboxylatovinyl)-alpha-D-glucosamine ⇌ UDP-N-acetyl-alpha-D-muramate + NAD(+) | intracellular | 1.1.1.158 | murB | -
UDP-N-acetylmuramate:NADP+ oxidoreductase | H(+) + UDP-N-acetyl-3-O-(1-carboxylatovinyl)-alpha-D-glucosamine + NADPH ⇌ NADP(+) + UDP-N-acetyl-alpha-D-muramate | intracellular | 1.1.1.158 | murB | -
undecaprenyl-diphosphate phosphohydrolase | H2O + Undecaprenyl diphosphate ⇌ H(+) + ditrans,octacis-undecaprenyl phosphate + phosphate | intracellular | 3.6.1.27 | KK9_RS01255 | -
UDPMurAc(oyl-L-Ala-D-gamma-Glu-L-Lys-D-Ala-D-Ala):undecaprenyl-phosphate phospho-N-acetylmuramoyl-pentapeptide-transferase | undecaprenyldiphosphonato-N-acetylmuramoyl-L-alanyl-D-gamma-glutamyl-L-lysyl-D-alanyl-D-alanine + UMP(2-) ⇌ UDP-N-acetyl-alpha-D-muramoyl-L-alanyl-gamma-D-glutamyl-L-lysyl-D-alanyl-D-alanine + ditrans,octacis-undecaprenyl phosphate | intracellular | 2.7.8.13 | mraY | -
UDP-N-acetylmuramoyl-L-alanyl-gamma-D-glutamyl-meso-2,6-diaminopimeloyl-D-alanyl-D-alanine:undecaprenyl-phosphate phospho-N-acetylmuramoyl-pentapeptide-transferase | UDP-N-acetylmuramoyl-L-alanyl-D-glutamyl-6-carboxy-L-lysyl-D-alanyl-D-alanine + ditrans,octacis-undecaprenyl phosphate ⇌ N-acetylmuramoyl-L-alanyl-D-glutamyl-meso-2,6-diaminopimelyl-D-alanyl-D-alanine-diphosphoundecaprenol + UMP(2-) | intracellular | 2.7.8.13 | mraY | -
UDP-N-acetyl-D-glucosamine:undecaprenyl-diphospho-N-acetylmuramoyl-L-alanyl-gamma-D-glutamyl-meso-2,6-diaminopimeloyl-D-alanyl-D-alanine 4-beta-N-acetylglucosaminlytransferase | H(+) + N-acetylmuramoyl-L-alanyl-D-glutamyl-meso-2,6-diaminopimelyl-D-alanyl-D-alanine-diphosphoundecaprenyl-N-acetylglucosamine + UDP ⇌ N-acetylmuramoyl-L-alanyl-D-glutamyl-meso-2,6-diaminopimelyl-D-alanyl-D-alanine-diphosphoundecaprenol + UDP-N-acetyl-alpha-D-glucosamine(2-) | intracellular | 2.4.1.227 | murG | -
Phosphoenolpyruvate:UDP-N-acetyl-D-glucosamine 1-carboxyvinyl-transferase | UDP-N-acetyl-alpha-D-glucosamine(2-) + phosphoenolpyruvate ⇌ UDP-N-acetyl-3-O-(1-carboxylatovinyl)-alpha-D-glucosamine + phosphate | intracellular | 2.5.1.7 | murA | -
UDP-N-acetyl-D-glucosamine:N-acetyl-alpha-D-muramyl(oyl-L-Ala-gamma-D-Glu-L-Lys-D-Ala-D-Ala)-diphosphoundecaprenol 4-beta-N-acetylglucosaminlytransferase | H(+) + undecaprenyldiphosphonato-N-acetyl-(N-acetylglucosaminyl)muramoyl-L-alanyl-gamma-D-glutamyl-L-lysyl-D-alanyl-D-alanine + UDP ⇌ undecaprenyldiphosphonato-N-acetylmuramoyl-L-alanyl-D-gamma-glutamyl-L-lysyl-D-alanyl-D-alanine + UDP-N-acetyl-alpha-D-glucosamine(2-) | intracellular | 2.4.1.227 | murG | -

Genes: KK9_RS01485, KK9_RS00960, murC, murD, KK9_RS00955, murA, murB, KK9_RS01255, murG, mraY

Subsystem: Peptidoglycan biosynthesis